Glycolysis/gluconeogenesis in Staphylococcus aureus subsp aureus CIG1612
Subsystem of AGORA2 Staphylococcus aureus subsp aureus CIG1612, a genome-scale metabolic model of Staphylococcus aureus subsp aureus CIG1612, version 2.01. It holds 33 reactions and 32 genes.

- H2O + Salicin 6-phosphate → 2-(Hydroxymethyl)phenol + D-Glucose 6-phosphate in the cytosol. 6-phospho-beta-glucosidase (EC 3.2.1.86), encoded by DH51_RS07920. MetaNetX MNXR68225.
- D-Glucose 6-phosphate ⇌ beta-D-glucose 6-phosphate in the cytosol. alpha-D-Glucose 6-phosphate ketol-isomerase (EC 5.3.1.9), encoded by DH51_RS11455. MetaNetX MNXR69084.
- beta-D-glucose 6-phosphate ⇌ D-Fructose 6-phosphate in the cytosol. beta-D-Glucose 6-phosphate ketol-isomerase (EC 5.3.1.9), encoded by DH51_RS11455. MetaNetX MNXR82946.
- ATP + D-Fructose 6-phosphate → ADP + D-Fructose 1,6-bisphosphate + H+ in the cytosol. Phosphofructokinase (EC 2.7.1.11), encoded by 931448.3.2303_22.peg. MetaNetX MNXR102507.
- D-Fructose 1,6-bisphosphate ⇌ Dihydroxyacetone phosphate + Glyceraldehyde 3-phosphate in the cytosol. Fructose-Bisphosphate Aldolase (EC 4.1.2.13), encoded by 931448.3.2730_5.peg or 931448.3.440_4.peg. Rhea 14732; KEGG R01068; MetaNetX MNXR99459.
- Dihydroxyacetone phosphate ⇌ Glyceraldehyde 3-phosphate in the cytosol. Triose-Phosphate Isomerase (EC 5.3.1.1), encoded by 931448.3.1354_45.peg. KEGG R01015; MetaNetX MNXR104918.
- Glyceraldehyde 3-phosphate + NAD+ + phosphate ⇌ 3-Phospho-D-glyceroyl phosphate + H+ + NADH in the cytosol. Glyceraldehyde-3-Phosphate Dehydrogenase (EC 1.2.1.12, 1.2.1.59), no gene assigned. Rhea 10303; KEGG R01061; MetaNetX MNXR100040.
- 3-Phospho-D-glyceroyl phosphate + H2O → 3-Phospho-D-glycerate + H+ + phosphate in the cytosol. Acylphosphatase (EC 3.6.1.7), encoded by DH51_RS13895. KEGG R01515; MetaNetX MNXR95410.
- 3-Phospho-D-glycerate + ATP ⇌ 3-Phospho-D-glyceroyl phosphate + ADP in the cytosol. Phosphoglycerate Kinase (EC 2.7.2.3), encoded by 931448.3.1353_30.peg. Rhea 14804; KEGG R01512; MetaNetX MNXR102538.
- Glyceraldehyde 3-phosphate + NADP+ + phosphate ⇌ 3-Phospho-D-glyceroyl phosphate + H+ + NADPH in the cytosol. D-Glyceraldehyde-3-phosphate:NADP+ oxidoreductase(phosphorylating) (EC 1.2.1.13, 1.2.1.59), encoded by 931448.3.2532_12.peg. MetaNetX MNXR50925.
- D-Glycerate 2-phosphate ⇌ 3-Phospho-D-glycerate in the cytosol. Phosphoglycerate Mutase (EC 5.4.2.1, 5.4.2.11, 5.4.2.12), encoded by 931448.3.1355_34.peg or 931448.3.254_33.peg. Rhea 15904; KEGG R01518; MetaNetX MNXR102547.
- D-Fructose 1,6-bisphosphate + H2O → D-Fructose 6-phosphate + phosphate in the cytosol. Fructose-Bisphosphatase (EC 3.1.3.11), encoded by 931448.3.351_9.peg. MetaNetX MNXR99465.
- D-Glucose 6-phosphate ⇌ D-Fructose 6-phosphate in the cytosol. Glucose-6-Phosphate Isomerase (EC 5.3.1.9), encoded by 931448.3.1474_27.peg. MetaNetX MNXR102535.
- D-Glucose 1-phosphate ⇌ D-Glucose 6-phosphate in the cytosol. Phosphoglucomutase (EC 5.4.2.2, 5.4.2.5, 5.4.2.8), no gene assigned. KEGG R08639; MetaNetX MNXR102548.
- H2O + Salicin 6-phosphate → 2-(Hydroxymethyl)phenol + beta-D-glucose 6-phosphate in the cytosol. Salicin 6 phosphate glucohydrolase (EC 3.2.1.86), encoded by DH51_RS07920. MetaNetX MNXR54928.
- Arbutin 6-phosphate + H2O → D-Glucose 6-phosphate + Hydroquinone in the cytosol. Arbutin 6-phosphate glucohydrolase (EC 3.2.1.86), encoded by DH51_RS07920. MetaNetX MNXR80352.
- Arbutin 6-phosphate + H2O → beta-D-glucose 6-phosphate + Hydroquinone in the cytosol. Arbutin 6-phosphate glucohydrolase (EC 3.2.1.86), encoded by DH51_RS07920. MetaNetX MNXR79708.
- Ethanol + NAD+ ⇌ Acetaldehyde + H+ + NADH in the cytosol. alcohol dehydrogenase (ethanol) (EC 1.1.1.1, 1.1.1.71), encoded by DH51_RS07340 or DH51_RS09940. Rhea 25293; KEGG R00754; MetaNetX MNXR95725.
- Acetaldehyde + H2O + NAD+ → Acetate + 2 H+ + NADH in the cytosol. Aldehyde Dehydrogenase (Acetaldehyde, NAD) (EC 1.2.1.3, 1.2.1.5), encoded by DH51_RS17005 or DH51_RS18045. Rhea 25297; KEGG R00710; MetaNetX MNXR95749.
- Acetate + ATP + CoA → Acetyl-CoA + AMP + Diphosphate in the cytosol. Acetyl Coenzyme A Synthetase (EC 6.2.1.1), encoded by DH51_RS15915. Rhea 23179; KEGG R00235; MetaNetX MNXR95413.
- S-Acetyldihydrolipoamide + CoA ⇌ Acetyl-CoA + dihydrolipoamide in the cytosol. pyruvate dehydrogenase (dihydrolipoamide) reversible (EC 2.3.1.12), encoded by DH51_RS12130. MetaNetX MNXR55828.
- dihydrolipoamide + NAD+ → H+ + lipoamide + NADH in the cytosol. pyruvate dehydrogenase (dihydrolipoamide dehydrogenase) (EC 1.8.1.4), encoded by DH51_RS14840 or DH51_RS12135 or DH51_RS09820. MetaNetX MNXR55548.
- Acetaldehyde + Thiamine diphosphate ⇌ Hydroxy ethyl Thiamin diphosphate in the cytosol. Thiamin diphosphate carboxylase, encoded by DH51_RS07525. MetaNetX MNXR73687.
- D-Glyceraldehyde + H2O + NAD+ → D-glycerate + 2 H+ + NADH in the cytosol. aldehyde dehydrogenase D glyceraldehyde NAD, encoded by DH51_RS18045 or DH51_RS17005.
- 6-Phospho-beta-D-glucosyl-(1,4)-D-glucose + H2O → D-Glucose 6-phosphate + D-glucose in the cytosol. 6-phospho-beta-glucosidase (EC 3.2.1.86), encoded by DH51_RS07920. MetaNetX MNXR93692.
- beta D-glucose ⇌ D-glucose in the cytosol. aldose 1-epimerase (glucose), reversible (EC 5.1.3.3), encoded by DH51_RS04540. MetaNetX MNXR93728.
- ATP + D-glucose → ADP + D-Glucose 6-phosphate + H+ in the cytosol. Hexokinase (D-Glucose:ATP) (EC 2.7.1.1, 2.7.1.2), encoded by DH51_RS14985. Rhea 17828; KEGG R00299; MetaNetX MNXR100612.
- D-Glycerate 2-phosphate ⇌ H2O + Phosphoenolpyruvate in the cytosol. Enolase (EC 4.2.1.11), encoded by 931448.3.1356_3.peg. Rhea 10167; KEGG R00658; MetaNetX MNXR97932.
- ADP + H+ + Phosphoenolpyruvate → ATP + Pyruvate in the cytosol. Pyruvate Kinase (EC 2.7.1.40), encoded by 931448.3.2302_36.peg. Rhea 18160; KEGG R00200; MetaNetX MNXR103371.
- L-lactate + NAD+ ⇌ H+ + NADH + Pyruvate in the cytosol. L-Lactate Dehydrogenase (EC 1.1.1.27), encoded by DH51_RS05990 or DH51_RS07780. Rhea 23447; KEGG R00703; MetaNetX MNXR101040.
- ATP + D-Fructose 1-phosphate → ADP + D-Fructose 1,6-bisphosphate + H+ in the cytosol. fructose-1-phosphate kinase (EC 2.7.1.56), encoded by DH51_RS10410 and DH51_RS03780. MetaNetX MNXR2301.
- ATP + beta D-glucose → ADP + beta-D-glucose 6-phosphate + H+ in the cytosol. ATPD-glucose 6-phosphotransferase (EC 2.7.1.1), encoded by DH51_RS14985. MetaNetX MNXR5673.
- ATP + D-Tagatose 6-phosphate → ADP + H+ + D-Tagatose 1,6-biphosphate in the cytosol. Phosphofructokinase (EC 2.7.1.11), encoded by (DH51_RS03780 and DH51_RS10410) or DH51_RS15725. MetaNetX MNXR4173.